Path2Models BMID000000142608: Chloroalkane and chloroalkene degradation
Organism: Listeria monocytogenes 07PF0776
2 reactions and 1 gene.
The model assigns no subsystems; reactions are grouped by the KEGG pathway of their KEGG reaction, so a group may be only a fragment of its pathway. Arrows are two-way because the pipeline did not curate directions.

1. trans-3-Chloro-2-propene-1-ol:NAD+ oxidoreductase (MNXR15972_i), EC 1.1.1.1
   H(+) + NADH(2-) + trans-3-Chloroallyl aldehyde <=> 3-chloroprop-2-en-1-ol + NAD(+)  (intracellular)
   Genes: MUO_08395
   KEGG R05233

2. cis-3-chloro-2-propene-1-ol:NAD+ oxidoreductase (MNXR15973_i), EC 1.1.1.1
   H(+) + NADH(2-) + cis-3-Chloroallyl aldehyde <=> cis-3-chloroprop-2-en-1-ol + NAD(+)  (intracellular)
   Genes: MUO_08395
   KEGG R05234